Path2Models BMID000000142293: Pentose and glucuronate interconversions
Organism: Streptococcus pneumoniae gamPNI0373
9 reactions and 9 genes.
The model assigns no subsystems; reactions are grouped by the KEGG pathway of their KEGG reaction, so a group may be only a fragment of its pathway. Arrows are two-way because the pipeline did not curate directions.

1. D-Ribulose-5-phosphate 3-epimerase (MNXR4653_i), EC 5.1.3.1
   D-xylulose 5-phosphate(2-) ⇌ D-ribulose 5-phosphate(2-)  (intracellular)
   Genes: HMPREF1038_01964

2. D-Ribitol-5-phosphate:NAD+ 2-oxidoreductase (MNXR14841_i), EC 1.1.1.137
   H(+) + NADH(2-) + D-ribulose 5-phosphate(2-) ⇌ D-ribitol 5-phosphate(2-) + NAD(+)  (intracellular)
   Genes: HMPREF1038_01273

3. D-Ribitol-5-phosphate:NADP+ 2-oxidoreductase (MNXR6842_i), EC 1.1.1.137
   H(+) + D-ribulose 5-phosphate(2-) + NADPH ⇌ D-ribitol 5-phosphate(2-) + NADP(+)  (intracellular)
   Genes: HMPREF1038_01273

4. UDP-glucose:NAD+ 6-oxidoreductase (MNXR24865_i), EC 1.1.1.22
   H2O + UDP-D-glucose(2-) + 2 NAD(+) ⇌ 3 H(+) + 2 NADH(2-) + UDP-alpha-D-glucuronate(3-)  (intracellular)
   Genes: HMPREF1038_00215 or HMPREF1038_00406

5. 3-dehydro-L-gulonate-6-phosphate carboxy-lyase (MNXR3177_i), EC 4.1.1.85
   H(+) + 3-dehydro-L-gulonate 6-phosphate ⇌ L-xylulose 5-phosphate(2-) + CO(2)  (intracellular)
   Genes: HMPREF1038_02030

6. L-ribulose-5-phosphate 3-epimerase (MNXR5347_i), EC 5.-.-.-, 5.1.3.1, 5.1.3.22
   L-xylulose 5-phosphate(2-) ⇌ L-ribulose 5-phosphate(2-)  (intracellular)
   Genes: HMPREF1038_02029

7. L-ribulose-5-phosphate 4-epimerase (MNXR4588_i), EC 5.1.3.4
   D-xylulose 5-phosphate(2-) ⇌ L-ribulose 5-phosphate(2-)  (intracellular)
   Genes: HMPREF1038_02028

8. UTP:alpha-D-glucose-1-phosphate uridylyltransferase (MNXR37123_i), EC 2.7.7.9
   H(+) + diphosphate(3-) + UDP-D-glucose(2-) ⇌ H(+) + UTP (3-) + alpha-D-glucose 1-phosphate(2-)  (intracellular)
   Genes: HMPREF1038_02102

9. ATP:L-xylulose 1-phosphotransferase (MNXR59298_i), EC 2.7.1.5
   ATP + L-Xylulose ⇌ ADP + L-Xylulose 1-phosphate  (intracellular)
   Genes: HMPREF1038_02177